One subsystem of SRR9205695.asm1 (Gibbons-Lab/2021_microbiome_course_data), a genome-scale metabolic model of an organism or community that the file does not name: 5 reactions and 5 genes.
The model file names no subsystems; reactions are grouped by the subsystem or pathway that their identifiers have in BiGG, VMH, KEGG or MetaCyc, so a group may be only a fragment of its pathway.

reaction | equation | compartment | EC | gene rule | PMID
Fatty acid  CoA ligase  hexadecanoate | ATP + CoA + Hexadecanoate (n-C16:0) -> AMP + Palmitoyl-CoA (n-C16:0CoA) + Diphosphate | cytosol | 6.2.1.3 | k141_35_32 or k141_37_73 or k141_39_121 or k141_4_173 or k141_50_28 | -
Fatty acid  CoA ligase  hexadecenoate | ATP + CoA + Hexadecenoate (n-C16:1) -> AMP + Hexadecenoyl-CoA (n-C16:1CoA) + Diphosphate | cytosol | - | k141_35_32 or k141_37_73 or k141_39_121 or k141_4_173 or k141_50_28 | -
Fatty acid  CoA ligase  octadecanoate | ATP + CoA + Octadecanoate (n-C18:0) -> AMP + Diphosphate + Stearoyl-CoA (n-C18:0CoA) | cytosol | 6.2.1.3 | k141_35_32 or k141_37_73 or k141_39_121 or k141_50_28 | -
Fatty acid  CoA ligase  octadecenoate | ATP + CoA + Octadecenoate (n-C18:1) -> AMP + Octadecenoyl-CoA (n-C18:1CoA) + Diphosphate | cytosol | - | k141_35_32 or k141_37_73 or k141_39_121 or k141_4_173 or k141_50_28 | -
Fatty-acid--CoA ligase (octanoate) | ATP + CoA + Octanoate (n-C8:0) -> AMP + Octanoyl-CoA (n-C8:0CoA) + Diphosphate | cytosol | 6.2.1.3 | k141_37_73 or k141_39_121 or k141_50_28 | -

Subsystem: Fatty acid activation